AGORA2 Escherichia coli KTE51: Ascorbate and aldarate metabolism
Organism: Escherichia coli KTE51
7 reactions and 9 genes.

1. 2-Dehydro-3-deoxy-L-arabinonate hydro-lyase, EC 4.2.1.43
   2-Dehydro-3-deoxy-L-pentonate -> 2,5-Dioxopentanoate + H2O  (cytosol)
   Genes: A1SA_RS02985 or WP_000048190.1

2. L-ascorbate 6-phosphate lactonase, EC 3.1.1.-
   L-ascorbate-6-phosphate + H2O -> 3-keto-L-gulonate-6-phosphate + H+  (cytosol)
   Genes: A1SA_RS15260

3. galactarate dehydratase, EC 4.2.1.42
   D-Galactarate -> 5-Dehydro-4-deoxy-D-glucarate + H2O  (cytosol)
   Genes: A1SA_RS20755 or (WP_001554589.1 or A1SA_RS17485)

4. 5-dehydro-4-deoxyglucarate aldolase, EC 4.1.2.20
   5-Dehydro-4-deoxy-D-glucarate -> 2-Hydroxy-3-oxopropanoate + Pyruvate  (cytosol)
   Genes: A1SA_RS20765

5. 2-dehydro-3-deoxyglucarate aldolase (EC 4.1.2.20)
   2-Hydroxy-3-oxopropanoate + Pyruvate <-> 2-Dehydro-3-deoxy-D-glucarate  (cytosol)
   Genes: A1SA_RS20765

6. glucarate dehydratase, EC 4.2.1.40
   D-glucarate(2-) -> 5-Dehydro-4-deoxy-D-glucarate + H2O  (cytosol)
   Genes: WP_000098253.1 or A1SA_RS22820

7. D-glucarate hydro-lyase, EC 4.2.1.40
   D-glucarate(2-) -> 2-Dehydro-3-deoxy-D-glucarate + H2O  (cytosol)
   Genes: WP_000098253.1 or A1SA_RS22820